AGORA2 Paeniclostridium sordellii VPI 9048: Vitamin B6 metabolism
Organism: Paeniclostridium sordellii VPI 9048
5 reactions and 3 genes.
Reactions are grouped by the subsystem they have in other AGORA2 strains.

1. Erythrose 4-phosphate dehydrogenase, EC 1.2.1.72
   D-Erythrose 4-phosphate + H2O + NAD+ <=> 4-Phospho-D-erythronate + 2 H+ + NADH  (cytoplasm)
   Genes: Paeniclostridium_sordellii_VPI_9048__.RAST.CDS.1387 or Paeniclostridium_sordellii_VPI_9048__.RAST.CDS.3253

2. Pyridoxine biosynthesis glutamine amidotransferase, EC 2.4.2.-
   Glyceraldehyde 3-phosphate + L-glutamine + D-ribulose 5-phosphate(2-) => L-glutamate + 3 H2O + H+ + phosphate + Pyridoxal 5-phosphate  (cytoplasm)

3. Pyridoxamine Kinase, EC 2.7.1.35
   ATP + Pyridoxamine => ADP + H+ + Pyridoxamine 5-phosphate  (cytoplasm)
   Genes: Paeniclostridium_sordellii_VPI_9048__.RAST.CDS.1339

4. Pyridoxal Kinase, EC 2.7.1.35
   ATP + Pyridoxal => ADP + H+ + Pyridoxal 5-phosphate  (cytoplasm)
   Genes: Paeniclostridium_sordellii_VPI_9048__.RAST.CDS.1339

5. Pyridoxine Kinase, EC 2.7.1.35
   ATP + Pyridoxine => ADP + H+ + Pyridoxine 5-phosphate  (cytoplasm)
   Genes: Paeniclostridium_sordellii_VPI_9048__.RAST.CDS.1339

Genes: Paeniclostridium_sordellii_VPI_9048__.RAST.CDS.1387, Paeniclostridium_sordellii_VPI_9048__.RAST.CDS.3253, Paeniclostridium_sordellii_VPI_9048__.RAST.CDS.1339